A KEGG organism pathway
Organism: Staphylococcus aureus subsp. aureus 6850 (MSSA) (Prokaryotes > Bacteria > Bacilli > Staphylococcus)
Projected from a reference pathway through KEGG orthologs, so not all of it need apply to this organism.

[Reaction sequence 1]
1) UMP <=> UDP. ATP + UMP <=> ADP + UDP (R00158, EC 2.7.4.22). Catalysed by uridylate kinase: pyrH (RSAU_001140).
2) UDP <=> UTP. ATP + UDP <=> ADP + UTP (R00156, EC 2.7.4.6). Catalysed by nucleoside-diphosphate kinase: ndk (RSAU_001339).
3) UTP => CTP. ATP + UTP + Ammonia <=> ADP + Orthophosphate + CTP (R00571, EC 6.3.4.2). Catalysed by CTP synthase: pyrG (RSAU_001965). Alternatively: ATP + UTP + L-Glutamine + H2O <=> ADP + Orthophosphate + CTP + L-Glutamate (R00573, EC 6.3.4.2). Catalysed by CTP synthase: pyrG.
4) CTP <=> CDP. ATP + CDP <=> ADP + CTP (R00570, EC 2.7.4.6). Catalysed by nucleoside-diphosphate kinase: ndk.

[Reaction sequence 2]
1) ADP => dADP. dADP + Thioredoxin disulfide + H2O <=> Thioredoxin + ADP (R02017, EC 1.17.4.1). Catalysed by ribonucleoside-diphosphate reductase alpha chain: nrdE (RSAU_000706); ribonucleoside-diphosphate reductase beta chain: nrdF (RSAU_000707).
2) dADP => dATP. ATP + dADP <=> ADP + dATP (R01137, EC 2.7.4.6). Catalysed by nucleoside-diphosphate kinase: ndk.
3) New starting compound: GDP => dGDP. dGDP + Thioredoxin disulfide + H2O <=> GDP + Thioredoxin (R02019, EC 1.17.4.1). Catalysed by ribonucleoside-diphosphate reductase alpha chain: nrdE; ribonucleoside-diphosphate reductase beta chain: nrdF.
4) dGDP => dGTP. ATP + dGDP <=> ADP + dGTP (R01857, EC 2.7.4.6). Catalysed by nucleoside-diphosphate kinase: ndk.
5) New starting compound: CDP => dCDP. dCDP + Thioredoxin disulfide + H2O <=> Thioredoxin + CDP (R02024, EC 1.17.4.1). Catalysed by ribonucleoside-diphosphate reductase alpha chain: nrdE; ribonucleoside-diphosphate reductase beta chain: nrdF.
6) dCDP <=> dCTP. ATP + dCDP <=> ADP + dCTP (R02326, EC 2.7.4.6). Catalysed by nucleoside-diphosphate kinase: ndk.
7) New starting compound: UDP => dUDP. dUDP + Thioredoxin disulfide + H2O <=> Thioredoxin + UDP (R02018, EC 1.17.4.1). Catalysed by ribonucleoside-diphosphate reductase alpha chain: nrdE; ribonucleoside-diphosphate reductase beta chain: nrdF.
8) dUDP <=> dUTP. ATP + dUDP <=> ADP + dUTP (R02331, EC 2.7.4.6). Catalysed by nucleoside-diphosphate kinase: ndk.

[Reaction sequence 3]
1) L-Glutamine => Carbamoyl phosphate. 2 ATP + L-Glutamine + HCO3- + H2O <=> 2 ADP + Orthophosphate + L-Glutamate + Carbamoyl phosphate (R00575, EC 6.3.5.5). Catalysed by carbamoyl-phosphate synthase large subunit: pyrAB (RSAU_001086); carbamoyl-phosphate synthase small subunit: pyrAA (RSAU_001085).
2) Carbamoyl phosphate => N-Carbamoyl-L-aspartate. Carbamoyl phosphate + L-Aspartate <=> Orthophosphate + N-Carbamoyl-L-aspartate (R01397, EC 2.1.3.2). Catalysed by aspartate carbamoyltransferase catalytic subunit: pyrB (RSAU_001083).
3) N-Carbamoyl-L-aspartate <=> (S)-Dihydroorotate. (S)-Dihydroorotate + H2O <=> N-Carbamoyl-L-aspartate (R01993, EC 3.5.2.3). Catalysed by dihydroorotase: pyrC (RSAU_001084).
4) (S)-Dihydroorotate <=> Orotate. (S)-Dihydroorotate + Fumarate <=> Orotate + Succinate (R01867, EC 1.3.98.1). Catalysed by dihydroorotate dehydrogenase (fumarate): pyrD (RSAU_002430).
5) Orotate + 5-Phospho-alpha-D-ribose 1-diphosphate <=> Orotidine 5'-phosphate. Orotidine 5'-phosphate + Diphosphate <=> Orotate + 5-Phospho-alpha-D-ribose 1-diphosphate (R01870, EC 2.4.2.10). Catalysed by orotate phosphoribosyltransferase: pyrE (RSAU_001088).
6) Orotidine 5'-phosphate => UMP. Orotidine 5'-phosphate <=> UMP + CO2 (R00965, EC 4.1.1.23). Catalysed by orotidine-5'-phosphate decarboxylase: pyrF (RSAU_001087).

[Reaction sequence 4 (genes listed for only part of it)]
1) UDP => dUDP. Reaction R02018 (nrdE, nrdF), as in step 7 of reaction sequence 2.
2) dUDP <=> dUTP. Reaction R02331 (ndk), as in step 8 of reaction sequence 2.
3) dUTP => dUMP. Reaction R02100. No gene is listed for this step.
4) dUMP => dTMP. dUMP + 5,10-Methylenetetrahydrofolate <=> Dihydrofolate + dTMP (R02101, EC 2.1.1.45). Catalysed by thymidylate synthase: thyA (RSAU_001306).
5) dTMP => dTDP. ATP + dTMP <=> ADP + dTDP (R02094, EC 2.7.4.9). Catalysed by dTMP kinase: tmk (RSAU_000419).
6) dTDP <=> dTTP. ATP + dTDP <=> ADP + dTTP (R02093, EC 2.7.4.6). Catalysed by nucleoside-diphosphate kinase: ndk.

[Further reactions]
- Uracil => UMP. UMP + Diphosphate <=> Uracil + 5-Phospho-alpha-D-ribose 1-diphosphate (R00966, EC 2.4.2.9). Catalysed by uracil phosphoribosyltransferase: upp (RSAU_001950); pyrimidine operon attenuation protein / uracil phosphoribosyltransferase: pyrR (RSAU_001081).
- Uridine => UMP. ATP + Uridine <=> ADP + UMP (R00964, EC 2.7.1.48). Catalysed by uridine kinase: udk (RSAU_001473).
- Uracil <=> Pseudouridine 5'-phosphate. Uracil + D-Ribose 5-phosphate <=> Pseudouridine 5'-phosphate + H2O (R01055, EC 4.2.1.70). Catalysed by pseudouridylate synthase: psuG (RSAU_000258).
- Uridine => UMP. UTP + Uridine <=> UDP + UMP (R00967). Catalysed by uridine kinase: udk.
- Uridine => UMP. GTP + Uridine <=> GDP + UMP (R00968, EC 2.7.1.48). Catalysed by uridine kinase: udk.
- Uridine => UMP. ITP + Uridine <=> IDP + UMP (R00970). Catalysed by uridine kinase: udk.
- Uridine <=> Uracil. Uridine + Orthophosphate <=> Uracil + alpha-D-Ribose 1-phosphate (R01876, EC 2.4.2.2). Catalysed by pyrimidine-nucleoside phosphorylase: pynP (RSAU_001974).
- Uridine => UMP. dGTP + Uridine <=> dGDP + UMP (R01880). Catalysed by uridine kinase: udk.
- Uridine => UMP. dTTP + Uridine <=> dTDP + UMP (R02097). Catalysed by uridine kinase: udk.
- Uridine => UMP. dCTP + Uridine <=> dCDP + UMP (R02327). Catalysed by uridine kinase: udk.
- Uridine => UMP. dUTP + Uridine <=> dUDP + UMP (R02332). Catalysed by uridine kinase: udk.
- dUMP => dUDP. ATP + dUMP <=> ADP + dUDP (R02098, EC 2.7.4.9). Catalysed by dTMP kinase: tmk.
- Deoxyuridine => dUMP. ATP + Deoxyuridine <=> ADP + dUMP (R02099, EC 2.7.1.21). Catalysed by thymidine kinase: tdk (RSAU_001957).
- Deoxyuridine <=> Uracil. Deoxyuridine + Orthophosphate <=> Uracil + 2-Deoxy-D-ribose 1-phosphate (R02484, EC 2.4.2.2). Catalysed by pyrimidine-nucleoside phosphorylase: pynP.
- Thymidine => dTMP. ATP + Thymidine <=> ADP + dTMP (R01567, EC 2.7.1.21). Catalysed by thymidine kinase: tdk.
- Thymidine <=> Thymine + 2-Deoxy-D-ribose 1-phosphate. Thymidine + Orthophosphate <=> Thymine + 2-Deoxy-D-ribose 1-phosphate (R01570, EC 2.4.2.2). Catalysed by pyrimidine-nucleoside phosphorylase: pynP.
- UTP => dUTP. UTP + Formate <=> dUTP + CO2 + H2O (R11635, EC 1.1.98.6). Catalysed by ribonucleoside-triphosphate reductase (formate): nrdD (RSAU_002458).
- Cytosine <=> Cytidine. Cytidine + Orthophosphate <=> Cytosine + alpha-D-Ribose 1-phosphate (R02296, EC 2.4.2.2). Catalysed by pyrimidine-nucleoside phosphorylase: pynP.
- Cytidine => CMP. ATP + Cytidine <=> ADP + CMP (R00513, EC 2.7.1.48). Catalysed by uridine kinase: udk.
- Cytidine => CMP. UTP + Cytidine <=> UDP + CMP (R00516). Catalysed by uridine kinase: udk.
- CMP <=> CDP. ATP + CMP <=> ADP + CDP (R00512, EC 2.7.4.25). Catalysed by CMP/dCMP kinase: cmk (RSAU_001348).
- dCMP => dUMP. dCMP + H2O <=> dUMP + Ammonia (R01663, EC 3.5.4.12). Catalysed by dCMP deaminase: comEB (RSAU_001453).
- Deoxycytidine => dCMP. ATP + Deoxycytidine <=> ADP + dCMP (R01666, EC 2.7.1.74). Catalysed by deoxyadenosine/deoxycytidine kinase: RSAU_000508.
- dCMP <=> dCDP. ATP + dCMP <=> ADP + dCDP (R01665, EC 2.7.4.25). Catalysed by CMP/dCMP kinase: cmk.
- 2'-Deoxy-5-hydroxymethylcytidine-5'-diphosphate => 2'-Deoxy-5-hydroxymethylcytidine-5'-triphosphate. 2'-Deoxy-5-hydroxymethylcytidine-5'-diphosphate + ATP <=> 2'-Deoxy-5-hydroxymethylcytidine-5'-triphosphate + ADP (R00139, EC 2.7.4.6). Catalysed by nucleoside-diphosphate kinase: ndk.
- Deoxycytidine => Deoxyuridine. Deoxycytidine + H2O <=> Deoxyuridine + Ammonia (R02485, EC 3.5.4.5). Catalysed by cytidine deaminase: cdd (RSAU_001433).
- Cytidine => CMP. GTP + Cytidine <=> GDP + CMP (R00517, EC 2.7.1.48). Catalysed by uridine kinase: udk.
- Cytidine => CMP. dATP + Cytidine <=> dADP + CMP (R01548). Catalysed by uridine kinase: udk.
- Cytidine => Uridine. Cytidine + H2O <=> Uridine + Ammonia (R01878, EC 3.5.4.5). Catalysed by cytidine deaminase: cdd.
- Cytidine => CMP. dGTP + Cytidine <=> dGDP + CMP (R02091). Catalysed by uridine kinase: udk.
- Cytidine => CMP. dCTP + Cytidine <=> dCDP + CMP (R02371). Catalysed by uridine kinase: udk.
- Cytidine => CMP. dUTP + Cytidine <=> dUDP + CMP (R02372). Catalysed by uridine kinase: udk.
- CTP => dCTP. CTP + Formate <=> dCTP + CO2 + H2O (R11636, EC 1.1.98.6). Catalysed by ribonucleoside-triphosphate reductase (formate): nrdD.
- 2',3'-Cyclic UMP => 3'-UMP. 2',3'-Cyclic UMP + H2O <=> 3'-UMP (R03538, EC 3.1.4.16). Catalysed by 2',3'-cyclic-nucleotide 2'-phosphodiesterase / 3'-nucleotidase: cpdB (RSAU_000099); 2',3'-cyclic-nucleotide 2'-phosphodiesterase: RSAU_001171.
- 3'-UMP => Uridine. 3'-UMP + H2O <=> Uridine + Orthophosphate (R01877, EC 3.1.3.6). Catalysed by 2',3'-cyclic-nucleotide 2'-phosphodiesterase / 3'-nucleotidase: cpdB.
- 2',3'-Cyclic CMP => 3'-CMP. 2',3'-Cyclic CMP + H2O <=> 3'-CMP (R03929, EC 3.1.4.16). Catalysed by 2',3'-cyclic-nucleotide 2'-phosphodiesterase / 3'-nucleotidase: cpdB; 2',3'-cyclic-nucleotide 2'-phosphodiesterase: RSAU_001171.
- 3'-CMP => Cytidine. 3'-CMP + H2O <=> Cytidine + Orthophosphate (R02370, EC 3.1.3.6). Catalysed by 2',3'-cyclic-nucleotide 2'-phosphodiesterase / 3'-nucleotidase: cpdB.

The pathway described above: Pyrimidine metabolism - Staphylococcus aureus subsp. aureus 6850 (MSSA)
KEGG pathway saue00240
Class: Metabolism > Nucleotide metabolism

[Modules complete in this genome]
- Pyrimidine ribonucleotide biosynthesis, UMP => UDP/UTP,CDP/CTP (M00052)
- Deoxyribonucleotide biosynthesis, ADP/GDP/CDP/UDP => dATP/dGTP/dCTP/dUTP (M00053)
